One subsystem of Path2Models BMID000000140298, a genome-scale metabolic model of Bartonella tribocorum (strain CIP 105476 / IBS 506): 10 reactions and 10 genes.
The model assigns no subsystems; reactions are grouped by the KEGG pathway of their KEGG reaction, so a group may be only a fragment of its pathway. Arrows are two-way because the pipeline did not curate directions.

1. ATP:FMN adenylyltransferase, EC 2.7.7.2
   H(+) + ATP + flavin mononucleotide ⇌ diphosphate(3-) + FAD  (intracellular)
   Genes: Btr_1685 or MetaCyc_GJEK_1505_MONOMER

2. GTP 7,8-8,9-dihydrolase (diphosphate-forming), EC 3.5.4.25
   3 H2O + GTP ⇌ 2 H(+) + diphosphate(3-) + formate + 2,5-diamino-4-hydroxy-6-(5-phosphonatoribosylamino)pyrimidine(3-)  (intracellular)
   Genes: Btr_0646 or MetaCyc_GJEK_578_MONOMER

3. 2,5-Diamino-6-hydroxy-4-(5-phosphoribosylamino)-pyrimidine 2-aminohydrolase, EC 3.5.4.26
   H(+) + H2O + 2,5-diamino-4-hydroxy-6-(5-phosphonatoribosylamino)pyrimidine(3-) ⇌ NH4(+) + 5-amino-6-(5-phospho-D-ribosylamino)uracil  (intracellular)
   Genes: Btr_1316 or MetaCyc_GJEK_1184_MONOMER

4. 5-amino-6-(5-phosphoribitylamino)uracil:NADP+ 1'-oxidoreductase, EC 1.1.1.193
   H(+) + 5-amino-6-(5-phospho-D-ribosylamino)uracil + NADPH ⇌ 5-amino-6-(5-phospho-D-ribitylamino)uracil + NADP(+)  (intracellular)
   Genes: Btr_1316 or MetaCyc_GJEK_1184_MONOMER

5. R07280, EC 3.1.3.-
   5-amino-6-(D-ribitylamino)uracil + phosphate ⇌ 5-amino-6-(5-phospho-D-ribitylamino)uracil + H2O  (intracellular)

6. D-ribulose 5-phosphate formate-lyase (L-3,4-dihydroxybutan-2-one 4-phosphate-forming), EC 4.1.99.12
   H(+) + 1-deoxy-L-glycero-tetrulose 4-phosphate + formate ⇌ D-ribulose 5-phosphate(2-)  (intracellular)
   Genes: Btr_0646 or MetaCyc_GJEK_578_MONOMER

7. ATP:riboflavin 5'-phosphotransferase, EC 2.7.1.26
   H(+) + flavin mononucleotide + ADP ⇌ riboflavin + ATP  (intracellular)
   Genes: Btr_1685 or MetaCyc_GJEK_1505_MONOMER

8. 6,7-Dimethyl-8-(1-D-ribityl)lumazine:6,7-dimethyl-8-(1-D-ribityl)lumazine 2,3-butanediyltransferase, EC 2.5.1.9
   H(+) + riboflavin + 5-amino-6-(D-ribitylamino)uracil ⇌ H(+) + 2 6,7-dimethyl-8-(1-D-ribityl)lumazine  (intracellular)
   Genes: Btr_1315 or MetaCyc_GJEK_1183_MONOMER or MetaCyc_GJEK_1182_MONOMER

9. 5-amino-6-(D-ribitylamino)uracil butanedionetransferase, EC 2.5.1.78, 2.5.1.9
   H(+) + 6,7-dimethyl-8-(1-D-ribityl)lumazine + 2 H2O + phosphate ⇌ H(+) + 1-deoxy-L-glycero-tetrulose 4-phosphate + 5-amino-6-(D-ribitylamino)uracil  (intracellular)
   Genes: Btr_1314 or MetaCyc_GJEK_1182_MONOMER

10. CTP:riboflavin 5'-phosphotransferase, EC 2.7.1.161
   H(+) + CDP + flavin mononucleotide ⇌ riboflavin + CTP(3-)  (intracellular)
   Genes: Btr_1685

Genes: Btr_0646, MetaCyc_GJEK_578_MONOMER, Btr_1685, MetaCyc_GJEK_1505_MONOMER, Btr_1316, MetaCyc_GJEK_1184_MONOMER, Btr_1314, MetaCyc_GJEK_1182_MONOMER, Btr_1315, MetaCyc_GJEK_1183_MONOMER

Subsystem: Riboflavin metabolism